The Consensus Genome-Scale Metabolic Model of Yeast (hongzhonglu/digital_cell_course): Transport [erm, mm]
Organism: Saccharomyces cerevisiae S288C
30 reactions.

- phosphatidate (1-16:0, 2-16:1) [endoplasmic reticulum membrane] <=> phosphatidate (1-16:0, 2-16:1) [mitochondrial membrane]. phosphatidate (1-16:0, 2-16:1) transport, ER membrane-mitochondrial membrane, no gene assigned.
- phosphatidate (1-16:1, 2-16:1) [endoplasmic reticulum membrane] <=> phosphatidate (1-16:1, 2-16:1) [mitochondrial membrane]. phosphatidate (1-16:1, 2-16:1) transport, ER membrane-mitochondrial membrane, no gene assigned.
- phosphatidate (1-18:0, 2-16:1) [endoplasmic reticulum membrane] <=> phosphatidate (1-18:0, 2-16:1) [mitochondrial membrane]. phosphatidate (1-18:0, 2-16:1) transport, ER membrane-mitochondrial membrane, no gene assigned.
- phosphatidate (1-18:1, 2-16:1) [endoplasmic reticulum membrane] <=> phosphatidate (1-18:1, 2-16:1) [mitochondrial membrane]. phosphatidate (1-18:1, 2-16:1) transport, ER membrane-mitochondrial membrane, no gene assigned.
- phosphatidate (1-16:0, 2-18:1) [endoplasmic reticulum membrane] <=> phosphatidate (1-16:0, 2-18:1) [mitochondrial membrane]. phosphatidate (1-16:0, 2-18:1) transport, ER membrane-mitochondrial membrane, no gene assigned.
- phosphatidate (1-16:1, 2-18:1) [endoplasmic reticulum membrane] <=> phosphatidate (1-16:1, 2-18:1) [mitochondrial membrane]. phosphatidate (1-16:1, 2-18:1) transport, ER membrane-mitochondrial membrane, no gene assigned.
- phosphatidyl-L-serine (1-16:0, 2-16:1) [endoplasmic reticulum membrane] <=> phosphatidyl-L-serine (1-16:0, 2-16:1) [mitochondrial membrane]. phosphatidyl-L-serine (1-16:0, 2-16:1) transport, ER membrane-mitochondrial membrane, no gene assigned.
- phosphatidyl-L-serine (1-16:1, 2-16:1) [endoplasmic reticulum membrane] <=> phosphatidyl-L-serine (1-16:1, 2-16:1) [mitochondrial membrane]. phosphatidyl-L-serine (1-16:1, 2-16:1) transport, ER membrane-mitochondrial membrane, no gene assigned.
- phosphatidyl-L-serine (1-18:0, 2-16:1) [endoplasmic reticulum membrane] <=> phosphatidyl-L-serine (1-18:0, 2-16:1) [mitochondrial membrane]. phosphatidyl-L-serine (1-18:0, 2-16:1) transport, ER membrane-mitochondrial membrane, no gene assigned.
- phosphatidyl-L-serine (1-18:1, 2-16:1) [endoplasmic reticulum membrane] <=> phosphatidyl-L-serine (1-18:1, 2-16:1) [mitochondrial membrane]. phosphatidyl-L-serine (1-18:1, 2-16:1) transport, ER membrane-mitochondrial membrane, no gene assigned.
- phosphatidyl-L-serine (1-16:0, 2-18:1) [endoplasmic reticulum membrane] <=> phosphatidyl-L-serine (1-16:0, 2-18:1) [mitochondrial membrane]. phosphatidyl-L-serine (1-16:0, 2-18:1) transport, ER membrane-mitochondrial membrane, no gene assigned.
- phosphatidyl-L-serine (1-16:1, 2-18:1) [endoplasmic reticulum membrane] <=> phosphatidyl-L-serine (1-16:1, 2-18:1) [mitochondrial membrane]. phosphatidyl-L-serine (1-16:1, 2-18:1) transport, ER membrane-mitochondrial membrane, no gene assigned.
- phosphatidyl-L-serine (1-18:0, 2-18:1) [endoplasmic reticulum membrane] <=> phosphatidyl-L-serine (1-18:0, 2-18:1) [mitochondrial membrane]. phosphatidyl-L-serine (1-18:0, 2-18:1) transport, ER membrane-mitochondrial membrane, no gene assigned.
- phosphatidyl-L-serine (1-18:1, 2-18:1) [endoplasmic reticulum membrane] <=> phosphatidyl-L-serine (1-18:1, 2-18:1) [mitochondrial membrane]. phosphatidyl-L-serine (1-18:1, 2-18:1) transport, ER membrane-mitochondrial membrane, no gene assigned.
- phosphatidylethanolamine (1-16:0, 2-16:1) [mitochondrial membrane] <=> phosphatidylethanolamine (1-16:0, 2-16:1) [endoplasmic reticulum membrane]. phosphatidylethanolamine (1-16:0, 2-16:1) transport, mitochondrial membrane-ER membrane, no gene assigned.
- phosphatidylethanolamine (1-16:1, 2-16:1) [mitochondrial membrane] <=> phosphatidylethanolamine (1-16:1, 2-16:1) [endoplasmic reticulum membrane]. phosphatidylethanolamine (1-16:1, 2-16:1) transport, mitochondrial membrane-ER membrane, no gene assigned.
- phosphatidylethanolamine (1-18:0, 2-16:1) [mitochondrial membrane] <=> phosphatidylethanolamine (1-18:0, 2-16:1) [endoplasmic reticulum membrane]. phosphatidylethanolamine (1-18:0, 2-16:1) transport, mitochondrial membrane-ER membrane, no gene assigned.
- phosphatidylethanolamine (1-18:1, 2-16:1) [mitochondrial membrane] <=> phosphatidylethanolamine (1-18:1, 2-16:1) [endoplasmic reticulum membrane]. phosphatidylethanolamine (1-18:1, 2-16:1) transport, mitochondrial membrane-ER membrane, no gene assigned.
- phosphatidylethanolamine (1-16:0, 2-18:1) [mitochondrial membrane] <=> phosphatidylethanolamine (1-16:0, 2-18:1) [endoplasmic reticulum membrane]. phosphatidylethanolamine (1-16:0, 2-18:1) transport, mitochondrial membrane-ER membrane, no gene assigned.
- phosphatidylethanolamine (1-16:1, 2-18:1) [mitochondrial membrane] <=> phosphatidylethanolamine (1-16:1, 2-18:1) [endoplasmic reticulum membrane]. phosphatidylethanolamine (1-16:1, 2-18:1) transport, mitochondrial membrane-ER membrane, no gene assigned.
- phosphatidylethanolamine (1-18:0, 2-18:1) [mitochondrial membrane] <=> phosphatidylethanolamine (1-18:0, 2-18:1) [endoplasmic reticulum membrane]. phosphatidylethanolamine (1-18:0, 2-18:1) transport, mitochondrial membrane-ER membrane, no gene assigned.
- phosphatidylethanolamine (1-18:1, 2-18:1) [mitochondrial membrane] <=> phosphatidylethanolamine (1-18:1, 2-18:1) [endoplasmic reticulum membrane]. phosphatidylethanolamine (1-18:1, 2-18:1) transport, mitochondrial membrane-ER membrane, no gene assigned.
- phosphatidylcholine (1-16:0, 2-16:1) [endoplasmic reticulum membrane] <=> phosphatidylcholine (1-16:0, 2-16:1) [mitochondrial membrane]. phosphatidylcholine (1-16:0, 2-16:1) transport, ER membrane-mitochondrial membrane, no gene assigned.
- phosphatidylcholine (1-16:1, 2-16:1) [endoplasmic reticulum membrane] <=> phosphatidylcholine (1-16:1, 2-16:1) [mitochondrial membrane]. phosphatidylcholine (1-16:1, 2-16:1) transport, ER membrane-mitochondrial membrane, no gene assigned.
- phosphatidylcholine (1-18:0, 2-16:1) [endoplasmic reticulum membrane] <=> phosphatidylcholine (1-18:0, 2-16:1) [mitochondrial membrane]. phosphatidylcholine (1-18:0, 2-16:1) transport, ER membrane-mitochondrial membrane, no gene assigned.
- phosphatidylcholine (1-18:1, 2-16:1) [endoplasmic reticulum membrane] <=> phosphatidylcholine (1-18:1, 2-16:1) [mitochondrial membrane]. phosphatidylcholine (1-18:1, 2-16:1) transport, ER membrane-mitochondrial membrane, no gene assigned.
- phosphatidylcholine (1-16:0, 2-18:1) [endoplasmic reticulum membrane] <=> phosphatidylcholine (1-16:0, 2-18:1) [mitochondrial membrane]. phosphatidylcholine (1-16:0, 2-18:1) transport, ER membrane-mitochondrial membrane, no gene assigned.
- phosphatidylcholine (1-16:1, 2-18:1) [endoplasmic reticulum membrane] <=> phosphatidylcholine (1-16:1, 2-18:1) [mitochondrial membrane]. phosphatidylcholine (1-16:1, 2-18:1) transport, ER membrane-mitochondrial membrane, no gene assigned.
- phosphatidylcholine (1-18:0, 2-18:1) [endoplasmic reticulum membrane] <=> phosphatidylcholine (1-18:0, 2-18:1) [mitochondrial membrane]. phosphatidylcholine (1-18:0, 2-18:1) transport, ER membrane-mitochondrial membrane, no gene assigned.
- phosphatidylcholine (1-18:1, 2-18:1) [endoplasmic reticulum membrane] <=> phosphatidylcholine (1-18:1, 2-18:1) [mitochondrial membrane]. phosphatidylcholine (1-18:1, 2-18:1) transport, ER membrane-mitochondrial membrane, no gene assigned.